One subsystem of Kluyvera_ascorbata_ATCC_33433 (opencobra/cobratoolbox), a genome-scale metabolic model of Kluyvera ascorbata ATCC 33433: 33 reactions and 23 genes.

- ATP + Cobinamide + H+ ⇌ Adenosyl cobinamide + triphosphate(5-) in the cytosol. Cobinamide adenyltransferase (EC 2.5.1.17), encoded by g.241367.CDS.1877.
- Adenosyl cobinamide + ATP → Adenosyl cobinamide phosphate + ADP + H+ in the cytosol. Adenosyl cobinamide kinase (EC 2.7.1.156), encoded by g.241367.CDS.2889 or g.241367.CDS.3443.
- Adenosyl cobinamide phosphate + GTP + H+ → Adenosine-GDP-cobinamide + Diphosphate in the cytosol. Adenosyl cobinamide phosphate guanyltransferase (EC 2.7.7.62), encoded by g.241367.CDS.2889.
- Adenosine-GDP-cobinamide + N1-(alpha-D-ribosyl)-5,6-dimethylbenzimidazole → Adenosylcobalamin + GMP + H+ in the cytosol. Adenosylcobalamin 5-phosphate synthase (EC 2.7.8.26), encoded by g.241367.CDS.2761.
- Adenosyl cobinamide + GTP → Adenosyl cobinamide phosphate + GDP + H+ in the cytosol. Adenosyl cobinamide kinase (GTP), encoded by g.241367.CDS.2889 or g.241367.CDS.3443.
- 2 S-Adenosyl-L-methionine + Coproporphyrinogen III → 2 CO2 + 2 5-Deoxyadenosine + 2 L-methionine + Protoporphyrinogen IX in the cytosol. Oxygen Independent coproporphyrinogen-III oxidase (EC 1.3.98.3, 1.3.99.22), encoded by g.241367.CDS.47.
- 3 Fumarate + Protoporphyrinogen IX → Protoporphyrin + 3 Succinate in the cytosol. protoporphyrinogen oxidase (anaerobic) (EC 1.3.3.4), encoded by g.241367.CDS.2769.
- ATP + Cob(I)yrinate a,c diamide + H+ → Adenosyl cobyrinate diamide + triphosphate(5-) in the cytosol. cob(I)yrinic acid a,c-diamide adenosyltransferase (EC 2.5.1.17), encoded by g.241367.CDS.1877.
- Adenosyl cobyrinate diamide + 4 ATP + 4 L-glutamine + 4 H2O → adenosyl-cobyric acid + 4 ADP + 4 L-glutamate(1-) + 4 H+ + 4 phosphate in the cytosol. adenosylcobyric acid synthase (glutamine-hydrolysing) (EC 6.3.5.10), encoded by g.241367.CDS.3625.
- adenosyl-cobyric acid + 1-Aminopropan-2-ol + ATP → Adenosyl cobinamide + ADP + H+ + phosphate in the cytosol. adenosylcobinamide-phosphate synthase (EC 6.3.1.10), encoded by g.241367.CDS.3415.
- adenosyl-cobyric acid + D-1-Aminopropan-2-ol O-phosphate + ATP → Adenosyl cobinamide phosphate + ADP + H+ + phosphate in the cytosol. adenosylcobinamide-phosphate synthase (EC 6.3.1.10), encoded by g.241367.CDS.3415.
- S-Adenosyl-L-methionine + Precorrin 3B → S-Adenosyl-L-homocysteine + 3 H+ + Precorrin 4 in the cytosol. precorrin-3B C17-methyltransferase (EC 2.1.1.131), encoded by g.241367.CDS.3571.
- S-Adenosyl-L-methionine + Precorrin 1 ⇌ S-Adenosyl-L-homocysteine + dihydrosirohydrochlorin in the cytosol. S adenosyl L methionine precorrin 1 C methyltransferase, encoded by g.241367.CDS.2589.
- S-Adenosyl-L-methionine + Uroporphyrinogen III ⇌ S-Adenosyl-L-homocysteine + H+ + Precorrin 1 in the cytosol. S adenosyl L methionine uroporphyrinogen III C methyltransferase, encoded by g.241367.CDS.2589.
- S-Adenosyl-L-methionine + dihydrosirohydrochlorin → S-Adenosyl-L-homocysteine + H+ + Precorrin 3 A in the cytosol. precorrin-2 C20-methyltransferase (EC 2.1.1.130), encoded by g.241367.CDS.3778.
- S-Adenosyl-L-methionine + Precorrin 4 → S-Adenosyl-L-homocysteine + H+ + Precorrin 5 in the cytosol. precorrin-4 C11-methyltransferase (EC 2.1.1.133), encoded by g.241367.CDS.3680.
- H+ + NADPH + Precorrin 6A → NADP+ + Precorrin 6B in the cytosol. precorrin-6A reductase (EC 1.3.1.54), encoded by g.241367.CDS.3686.
- 2 S-Adenosyl-L-methionine + Precorrin 6B → 2 S-Adenosyl-L-homocysteine + CO2 + 2 H+ + Precorrin 8 in the cytosol. precorrin-6Y C5,15-methyltransferase (decarboxylating) (EC 2.1.1.132), encoded by g.241367.CDS.3521 or g.241367.CDS.3645.
- H+ + Precorrin 8 → Hydrogenobyrinate in the cytosol. precorrin-8X methylmutase (EC 5.4.99.61), encoded by g.241367.CDS.3884 or g.241367.CDS.1453.
- 2 ATP + 2 L-glutamine + H2O + Hydrogenobyrinate → 2 ADP + 2 L-glutamate(1-) + H+ + Hydrogenobyrinate a,c diamide + Diphosphate in the cytosol. Hydrogenobyrinate  <=> Hydrogenobyrinate a,c diamide, encoded by g.241367.CDS.3010.
- N1-(5-Phospho-alpha-D-ribosyl)-5,6-dimethylbenzimidazole + H2O → phosphate + N1-(alpha-D-ribosyl)-5,6-dimethylbenzimidazole in the cytosol. alpha-ribazole 5-phosphate phosphatase (EC 3.1.3.73), encoded by g.241367.CDS.2872.
- Co2+ + sirohydrochlorin → cobalt-precorrin 2 + H+ in the cytosol. sirohydrochlorin cobaltochelatase, irreversible, encoded by g.241367.CDS.3147.
- S-Adenosyl-L-methionine + cobalt-precorrin 2 → S-Adenosyl-L-homocysteine + cobalt-precorrin 3 + H+ in the cytosol. precorrin-2 C20-methyltransferase (EC 2.1.1.151), encoded by g.241367.CDS.3778.
- S-Adenosyl-L-methionine + cobalt-precorrin 3 → S-Adenosyl-L-homocysteine + cobalt-precorrin 4 in the cytosol. precorrin-3B C17-methyltransferase (EC 2.1.1.131), encoded by g.241367.CDS.3571.
- S-Adenosyl-L-methionine + cobalt-precorrin 4 → S-Adenosyl-L-homocysteine + cobalt-precorrin 5 + H+ in the cytosol. precorrin-4 C11-methyltransferase (EC 2.1.1.133), encoded by g.241367.CDS.3680.
- cobalt-precorrin 5 + H2O → acetaldehyde + Cobalt-precorrin-5b + H+ in the cytosol. Precorrin-5 C1-methyltransferase, step 1, encoded by g.241367.CDS.3544.
- S-Adenosyl-L-methionine + Cobalt-precorrin-5b → S-Adenosyl-L-homocysteine + cobalt-precorrin 6 in the cytosol. Precorrin-5 C1-methyltransferase, step 2, encoded by g.241367.CDS.3862.
- cobalt-precorrin 6 + H+ + NADPH → cobalt-dihydro-precorrin 6 + NADP+ in the cytosol. precorrin-6A reductase (EC 1.3.1.54), encoded by g.241367.CDS.3686.
- 2 S-Adenosyl-L-methionine + cobalt-dihydro-precorrin 6 → 2 S-Adenosyl-L-homocysteine + CO2 + cobalt-precorrin 8 + H+ in the cytosol. precorrin-6Y C5,15-methyltransferase (decarboxylating) (EC 2.1.1.132), encoded by g.241367.CDS.3521.
- cobalt-precorrin 8 ⇌ Cobyrinate in the cytosol. precorrin-8X methylmutase (EC 5.4.99.60), encoded by g.241367.CDS.3884 or g.241367.CDS.1453.
- 2 ATP + Cobyrinate + 2 L-glutamine + H2O → 2 ADP + Cob(II)yrinate a,c diamide + 2 L-glutamate(1-) + H+ + Diphosphate in the cytosol. Cob(II)yrinate a,c-diamide synthase (glutamine-hydrolysing), encoded by g.241367.CDS.3010.
- Fe2+ + sirohydrochlorin → 3 H+ + Siroheme in the cytosol. sirohydrochlorin ferrochelatase (EC 4.99.1.4), encoded by g.241367.CDS.2589.
- H+ + L-Threonine O-3-phosphate → D-1-Aminopropan-2-ol O-phosphate + CO2 in the cytosol. threonine-phosphate decarboxylase, encoded by g.241367.CDS.3273.

Subsystem: Vitamin B12 metabolism